Sulfur relay system - Mycoplasmopsis bovis PG45
KEGG pathway mbv04122
Organism: Mycoplasmopsis bovis PG45 (Prokaryotes > Bacteria > Mycoplasmatota > Mycoplasmopsis)
Derived from the reference map by orthology, which does not show that the pathway is active here.
Class: Genetic Information Processing > Folding, sorting and degradation

[Genes]
- trmU (MBOVPG45_0507): tRNA (5-methylaminomethyl-2-thiouridylate)-methyltransferase [K00566; EC 2.8.1.13]
- thiI (MBOVPG45_0140): thiamine biosynthesis/tRNA modification protein ThiI [K03151; EC 2.8.1.4]
